phosphopantothenate biosynthesis I in an organism or community that the file does not name
Subsystem of GCF_000154205.1_ASM15420v1_genomic (zimmmermann-kogadeeva-group/GEMsembler), a genome-scale metabolic model of an organism or community that the file does not name. It holds 6 reactions and 3 genes.

reaction | equation | compartment | EC | gene rule | PMID
2-dehydropantoate formaldehyde-lyase (3-methyl-2-oxobutanoate-forming) | 3-Methyl-2-oxobutanoate + Formaldehyde → 2-Dehydropantoate | cytosol | 2.1.2.11 | NZ_DS362243.1_167764_168579 | -
5,10-Methylenetetrahydrofolate:3-methyl-2-oxobutanoate hydroxymethyltransferase | H2O + 5-10-Methylenetetrahydrofolate + 3-Methyl-2-oxobutanoate ⇌ Tetrahydrofolate + 2-Dehydropantoate | cytosol | 2.1.2.11 | NZ_DS362243.1_167764_168579 | -
(R)-Pantoate:beta-alanine ligase (AMP-forming) | ATP + beta-Alanine + Pantoate → 2 H+ + AMP + PPi + PAN | cytosol | 6.3.2.1 | NZ_DS362220.1_7489_6659 | -
ATP:pantothenate 4'-phosphotransferase | ATP + PAN → H+ + ADP + 4-phosphopantothenate | cytosol | 2.7.1.33 | NZ_DS362249.1_462460_461741 | -
ATP:pantothenate 4'-phosphotransferase | ATP + Pantetheine → H+ + ADP + Phosphopantetheine | cytosol | 2.7.1.33 | NZ_DS362249.1_462460_461741 | -
ATP:pantothenate 4'-phosphotransferase | ATP + N-Pantothenoylcysteine → H+ + ADP + (R)-4'-Phosphopantothenoyl-L-cysteine | cytosol | 2.7.1.33 | NZ_DS362249.1_462460_461741 | -

Genes: NZ_DS362243.1_167764_168579, NZ_DS362220.1_7489_6659, NZ_DS362249.1_462460_461741